Murein Biosynthesis in an organism or community that the file does not name
Subsystem of ZS_bin_21_pep (JianfengLiu1/Biohydrogen_GEMs_iMeta), a genome-scale metabolic model of an organism or community that the file does not name. It holds 5 reactions and 3 genes.
The model file names no subsystems; reactions are grouped by the subsystem or pathway that their identifiers have in BiGG, VMH, KEGG or MetaCyc, so a group may be only a fragment of its pathway.

- 2 Undecaprenyl-diphospho-N-acetylmuramoyl-(N-acetylglucosamine)-L-ala-D-glu-meso-2,6-diaminopimeloyl-D-ala-D-ala [cytosol] => 2 H+ [cytosol] + Two linked disacharide pentapeptide murein units (uncrosslinked, middle of chain) [periplasm] + 2 Undecaprenyl diphosphate [cytosol]. Murein polymerizing transglycosylase, encoded by ZS_bin_21_GM000817 or ZS_bin_21_GM000821.
- Two linked disacharide pentapeptide murein units (uncrosslinked, middle of chain) => D-Alanyl-D-alanine + Two disacharide linked murein units, pentapeptide corsslinked tripeptide (A2pm->A2pm) (middle of chain) in the periplasm. Murein crosslinking transpeptidase 1B:(A2pm->A2pm) (periplasm), encoded by ZS_bin_21_GM000746.
- H2O + Two disacharide linked murein units, pentapeptide corsslinked tripeptide (A2pm->A2pm) (middle of chain) => D-Alanyl-D-alanine + Two disacharide linked murein units, tripeptide crosslinked tripeptide (A2pm->A2pm) (middle of chain) in the periplasm. Murein L,D-carboxypeptidase (murein5px3p) (periplasm) (EC 3.4.17.13), no gene assigned.
- H2O + Two linked disacharide pentapeptide murein units (uncrosslinked, middle of chain) => D-Alanine + Two linked disacharide pentapeptide and tetrapeptide murein units (uncrosslinked, middle of chain) in the periplasm. Murein D,D-carboxypeptidase (murein5p5p) (periplasm) (EC 3.4.16.4), no gene assigned.
- H2O + Two linked disacharide pentapeptide and tetrapeptide murein units (uncrosslinked, middle of chain) => D-Alanine + Two linked disacharide tetrapeptide murein units (uncrosslinked, middle of chain) in the periplasm. Murein D,D-carboxypeptidase (murein5p4p) (periplasm) (EC 3.4.16.4), no gene assigned.

Genes: ZS_bin_21_GM000746, ZS_bin_21_GM000817, ZS_bin_21_GM000821